One subsystem of SRR22360841_bin.2 (ParkinsonLab/Chicken_microbiome), a genome-scale metabolic model of an organism or community that the file does not name: 3 reactions and 1 gene.

reaction | equation | compartment | EC | gene rule | PMID
L-Tryptophan:2-oxoglutarate aminotransferase | 2-Oxoglutarate + L-Tryptophan <=> L-Glutamate + Indolepyruvate | cytosol | 2.6.1.1, 2.6.1.57, 2.6.1.27 | k141_21096_18_917 | -
L-Phenylalanine:2-oxoglutarate aminotransferase | 2-Oxoglutarate + L-Phenylalanine <=> L-Glutamate + Phenylpyruvate | cytosol | 2.6.1.1, 2.6.1.57, 2.6.1.27 | k141_21096_18_917 | -
5-Hydroxy-L-tryptophan:2-oxoglutarate aminotransferase | 2-Oxoglutarate + 5-Hydroxy-L-tryptophan <=> L-Glutamate + 5-Hydroxyindolepyruvate | cytosol | 2.6.1.1, 2.6.1.57, 2.6.1.27 | k141_21096_18_917 | -

Subsystem: L-phenylalanine degradation VI (Stickland reaction)